One subsystem of KBase model GCF_000212375.1, a genome-scale metabolic model of Porphyromonas asaccharolytica DSM 20707: 3 reactions and 2 genes.
The model file names no subsystems; reactions are grouped by the subsystem or pathway that their identifiers have in BiGG, VMH, KEGG or MetaCyc, so a group may be only a fragment of its pathway.

1. Acetyl-CoA:maltose O-acetyltransferase, EC 2.3.1.79
   Acetyl-CoA + Maltose → CoA + Acetyl-maltose  (cytosol)
   Genes: PORAS_RS05215

2. Amylomaltase (maltohexaose), EC 2.4.1.25
   Maltose + Maltohexaose ⇌ D-Glucose + Maltoheptaose  (cytosol)
   Genes: PORAS_RS04860

3. UDP-N-acetyl-D-glucosamine pyrophosphohydrolase (periplasm), EC 3.6.1.45
   2 H+ + UMP + N-Acetyl-D-glucosamine1-phosphate → H2O + UDP-N-acetylglucosamine  (cytosol)

Genes: PORAS_RS05215, PORAS_RS04860

Subsystem: Alternate Carbon Metabolism